One subsystem of GFM_TBepimetabat3207_SEED_model (celawson87/reverseEcology), a genome-scale metabolic model of an organism or community that the file does not name: 3 reactions and 1 gene.
The model file names no subsystems; reactions are grouped by the subsystem or pathway that their identifiers have in BiGG, VMH, KEGG or MetaCyc, so a group may be only a fragment of its pathway.

reaction | equation | compartment | EC | gene rule | PMID
Propinol adenylate:CoA ligase (AMP-forming) | CoA + Propionyladenylate → Propionyl-CoA + AMP | cytosol_0 | 6.2.1.17 | kb|g.236056.CDS.28 | -
Propanoate:CoA ligase (ADP-forming) | ATP + Propionate + CoA ⇌ Propionyl-CoA + Phosphate + ADP | cytosol_0 | 6.2.1.13 | unknown gene and kb|g.236056.CDS.28 | -
Propanoate:CoA ligase (AMP-forming) | PPi + Propionyladenylate → H+ + ATP + Propionate | cytosol_0 | 6.2.1.17 | kb|g.236056.CDS.28 | -

Subsystem: Propanoate metabolism